# 2-Oxocarboxylic acid metabolism - Sanguibacter sp. HDW7
KEGG pathway sanw01210
Organism: Sanguibacter sp. HDW7 (Prokaryotes > Bacteria > Actinomycetota > Sanguibacter)
Projected from a reference pathway through KEGG orthologs, so not all of it need apply to this organism.
Class: Pathway map

[Valine/isoleucine biosynthesis, pyruvate => valine / 2-oxobutanoate => isoleucine (module M00019, complete in this genome)]
Step 1: Pyruvate => (S)-2-Acetolactate. (S)-2-Acetolactate + CO2 <=> 2 Pyruvate (R00226, EC 2.2.1.6). Catalysed by acetolactate synthase I/II/III large subunit: G7063_10140; acetolactate synthase I/III small subunit: ilvN (G7063_10135).
Step 2: (S)-2-Acetolactate <=> 3-Hydroxy-3-methyl-2-oxobutanoic acid (R05071, EC 1.1.1.86). Catalysed by ketol-acid reductoisomerase: ilvC (G7063_10130).
Step 3: 3-Hydroxy-3-methyl-2-oxobutanoic acid => (R)-2,3-Dihydroxy-3-methylbutanoate. (R)-2,3-Dihydroxy-3-methylbutanoate + NADP+ <=> 3-Hydroxy-3-methyl-2-oxobutanoic acid + NADPH + H+ (R04440, EC 1.1.1.86). Catalysed by ketol-acid reductoisomerase: ilvC.
Alternative to steps 2-3: (S)-2-Acetolactate => (R)-2,3-Dihydroxy-3-methylbutanoate. (R)-2,3-Dihydroxy-3-methylbutanoate + NADP+ <=> (S)-2-Acetolactate + NADPH + H+ (R04439, EC 1.1.1.86). Catalysed by ketol-acid reductoisomerase: ilvC.
Step 4: (R)-2,3-Dihydroxy-3-methylbutanoate => 3-Methyl-2-oxobutanoic acid. (R)-2,3-Dihydroxy-3-methylbutanoate <=> 3-Methyl-2-oxobutanoic acid + H2O (R04441, EC 4.2.1.9). Catalysed by dihydroxy-acid dehydratase: ilvD (G7063_10185), ilvD (G7063_10190).
Step 5: 3-Methyl-2-oxobutanoic acid <=> L-Valine. L-Valine + 2-Oxoglutarate <=> 3-Methyl-2-oxobutanoic acid + L-Glutamate (R01214, EC 2.6.1.42). Catalysed by branched-chain amino acid aminotransferase: G7063_08295, G7063_10115.
Step 6: New starting compound: 2-Oxobutanoate => (S)-2-Aceto-2-hydroxybutanoate. Pyruvate + 2-Oxobutanoate <=> (S)-2-Aceto-2-hydroxybutanoate + CO2 (R08648, EC 2.2.1.6). Catalysed by acetolactate synthase I/II/III large subunit: G7063_10140; acetolactate synthase I/III small subunit: ilvN.
Step 7: (S)-2-Aceto-2-hydroxybutanoate <=> (R)-3-Hydroxy-3-methyl-2-oxopentanoate (R05069, EC 1.1.1.86). Catalysed by ketol-acid reductoisomerase: ilvC.
Step 8: (R)-3-Hydroxy-3-methyl-2-oxopentanoate => (R)-2,3-Dihydroxy-3-methylpentanoate. (R)-2,3-Dihydroxy-3-methylpentanoate + NADP+ <=> (R)-3-Hydroxy-3-methyl-2-oxopentanoate + NADPH + H+ (R05068, EC 1.1.1.86). Catalysed by ketol-acid reductoisomerase: ilvC.
Step 9: (R)-2,3-Dihydroxy-3-methylpentanoate => (S)-3-Methyl-2-oxopentanoic acid. (R)-2,3-Dihydroxy-3-methylpentanoate <=> (S)-3-Methyl-2-oxopentanoic acid + H2O (R05070, EC 4.2.1.9). Catalysed by dihydroxy-acid dehydratase: ilvD.
Step 10: (S)-3-Methyl-2-oxopentanoic acid <=> L-Isoleucine. L-Isoleucine + 2-Oxoglutarate <=> (S)-3-Methyl-2-oxopentanoic acid + L-Glutamate (R02199, EC 2.6.1.42). Catalysed by branched-chain amino acid aminotransferase: G7063_08295, G7063_10115.

[Citrate cycle, first carbon oxidation, oxaloacetate => 2-oxoglutarate (module M00010, complete in this genome)]
Step 1: Oxaloacetate + Acetyl-CoA => Citrate. Citrate + CoA <=> Acetyl-CoA + H2O + Oxaloacetate (R00351, EC 2.3.3.1). Catalysed by citrate synthase: G7063_10655.
Step 2: Citrate => Isocitrate. Citrate <=> cis-Aconitate + H2O (R01325, EC 4.2.1.3). Catalysed by aconitate hydratase A / 2-methylisocitrate dehydratase: acnA (G7063_08480). Then: Isocitrate <=> cis-Aconitate + H2O (R01900, EC 4.2.1.3). Catalysed by aconitate hydratase A / 2-methylisocitrate dehydratase: acnA. Alternatively: Citrate <=> Isocitrate (R01324, EC 4.2.1.3). Catalysed by aconitate hydratase A / 2-methylisocitrate dehydratase: acnA.
Step 3: Isocitrate => 2-Oxoglutarate. Isocitrate + NADP+ <=> Oxalosuccinate + NADPH + H+ (R01899, EC 1.1.1.42). Catalysed by isocitrate dehydrogenase: G7063_03680. Then: Oxalosuccinate <=> 2-Oxoglutarate + CO2 (R00268, EC 1.1.1.42). Catalysed by isocitrate dehydrogenase: G7063_03680. Alternatively: Isocitrate + NADP+ <=> 2-Oxoglutarate + CO2 + NADPH + H+ (R00267, EC 1.1.1.42). Catalysed by isocitrate dehydrogenase: G7063_03680.

[Ornithine biosynthesis, glutamate => ornithine (module M00028, complete in this genome)]
Step 1: L-Glutamate => N-Acetyl-L-glutamate. Acetyl-CoA + L-Glutamate <=> CoA + N-Acetyl-L-glutamate (R00259, EC 2.3.1.1). Catalysed by amino-acid N-acetyltransferase: G7063_02160; glutamate N-acetyltransferase / amino-acid N-acetyltransferase: argJ (G7063_06730).
Step 2: N-Acetyl-L-glutamate => N-Acetyl-L-glutamate 5-phosphate. ATP + N-Acetyl-L-glutamate <=> ADP + N-Acetyl-L-glutamate 5-phosphate (R02649, EC 2.7.2.8). Catalysed by acetylglutamate kinase: argB (G7063_06735).
Step 3: N-Acetyl-L-glutamate 5-phosphate => N-Acetyl-L-glutamate 5-semialdehyde. N-Acetyl-L-glutamate 5-semialdehyde + Orthophosphate + NADP+ <=> N-Acetyl-L-glutamate 5-phosphate + NADPH + H+ (R03443, EC 1.2.1.38). Catalysed by N-acetyl-gamma-glutamyl-phosphate reductase: G7063_06725.
Step 4: N-Acetyl-L-glutamate 5-semialdehyde => N-Acetylornithine. N-Acetylornithine + 2-Oxoglutarate <=> N-Acetyl-L-glutamate 5-semialdehyde + L-Glutamate (R02283, EC 2.6.1.11). Catalysed by acetylornithine/N-succinyldiaminopimelate aminotransferase: G7063_06740.
Step 5: N-Acetylornithine => L-Ornithine. N-Acetylornithine + L-Glutamate <=> L-Ornithine + N-Acetyl-L-glutamate (R02282, EC 2.3.1.35). Catalysed by glutamate N-acetyltransferase / amino-acid N-acetyltransferase: argJ.

[Leucine biosynthesis, 2-oxoisovalerate => 2-oxoisocaproate (module M00432, complete in this genome)]
Step 1: 3-Methyl-2-oxobutanoic acid + Acetyl-CoA => alpha-Isopropylmalate. alpha-Isopropylmalate + CoA <=> Acetyl-CoA + 3-Methyl-2-oxobutanoic acid + H2O (R01213, EC 2.3.3.13). Catalysed by 2-isopropylmalate synthase: leuA (G7063_09345), G7063_10105.
Step 2: alpha-Isopropylmalate => (2R,3S)-3-Isopropylmalate. alpha-Isopropylmalate <=> 2-Isopropylmaleate + H2O (R03968, EC 4.2.1.33). Catalysed by 3-isopropylmalate/(R)-2-methylmalate dehydratase large subunit: leuC (G7063_09940); 3-isopropylmalate/(R)-2-methylmalate dehydratase small subunit: leuD (G7063_09935). Then: (2R,3S)-3-Isopropylmalate <=> 2-Isopropylmaleate + H2O (R04001, EC 4.2.1.33). Catalysed by 3-isopropylmalate/(R)-2-methylmalate dehydratase large subunit: leuC; 3-isopropylmalate/(R)-2-methylmalate dehydratase small subunit: leuD.
Step 3: (2R,3S)-3-Isopropylmalate => 4-Methyl-2-oxopentanoate. (2R,3S)-3-Isopropylmalate + NAD+ <=> (2S)-2-Isopropyl-3-oxosuccinate + NADH + H+ (R04426, EC 1.1.1.85). Catalysed by 3-isopropylmalate dehydrogenase: G7063_10120. Then: 4-Methyl-2-oxopentanoate + CO2 <=> (2S)-2-Isopropyl-3-oxosuccinate (R01652). Non-enzymatic.

[Isoleucine biosynthesis, pyruvate => 2-oxobutanoate (module M00535, partly present)]
Step 1: Pyruvate => (R)-2-Methylmalate. Reaction R07399. No gene is listed for this step.
Step 2: (R)-2-Methylmalate => 2-Methylmaleate. (R)-2-Methylmalate <=> 2-Methylmaleate + H2O (R03896, EC 4.2.1.35). Catalysed by 3-isopropylmalate/(R)-2-methylmalate dehydratase large subunit: leuC; 3-isopropylmalate/(R)-2-methylmalate dehydratase small subunit: leuD.
Step 3: 2-Methylmaleate => D-erythro-3-Methylmalate. 2-Methylmaleate + H2O <=> D-erythro-3-Methylmalate (R03898, EC 4.2.1.35). Catalysed by 3-isopropylmalate/(R)-2-methylmalate dehydratase large subunit: leuC; 3-isopropylmalate/(R)-2-methylmalate dehydratase small subunit: leuD.
Step 4: D-erythro-3-Methylmalate => 2-Oxobutanoate. 2-Oxobutanoate + CO2 + NADH + H+ <=> D-erythro-3-Methylmalate + NAD+ (R00994, EC 1.1.1.85). Catalysed by 3-isopropylmalate dehydrogenase: G7063_10120.

[Further reactions]
L-Aspartate => 4-Phospho-L-aspartate. ATP + L-Aspartate <=> ADP + 4-Phospho-L-aspartate (R00480, EC 2.7.2.4). Catalysed by aspartate kinase: G7063_01565.
4-Phospho-L-aspartate => L-Aspartate 4-semialdehyde. L-Aspartate 4-semialdehyde + Orthophosphate + NADP+ <=> 4-Phospho-L-aspartate + NADPH + H+ (R02291, EC 1.2.1.11). Catalysed by aspartate-semialdehyde dehydrogenase: G7063_01570.
2-Oxoglutarate <=> L-Glutamate. L-Alanine + 2-Oxoglutarate <=> Pyruvate + L-Glutamate (R00258, EC 2.6.1.2). Catalysed by alanine-synthesizing transaminase: G7063_11460.
2-Oxoglutarate => Succinyl-CoA. 2-Oxoglutarate + CoA + NAD+ <=> Succinyl-CoA + CO2 + NADH + H+ (R08549, EC 1.2.1.105). Catalysed by dihydrolipoyl dehydrogenase: lpdA (G7063_08870); multifunctional 2-oxoglutarate metabolism enzyme: G7063_10635.
2-Oxoadipate => Glutaryl-CoA. 2-Oxoadipate + CoA + NAD+ <=> Glutaryl-CoA + CO2 + NADH + H+ (R01933, EC 1.2.1.-). Catalysed by dihydrolipoyl dehydrogenase: lpdA.
Pyruvate => Acetyl-CoA. Pyruvate + CoA + NAD+ <=> Acetyl-CoA + CO2 + NADH + H+ (R00209, EC 1.2.1.104). Catalysed by pyruvate dehydrogenase E1 component: aceE (G7063_09065); dihydrolipoyl dehydrogenase: lpdA; pyruvate dehydrogenase E2 component (dihydrolipoyllysine-residue acetyltransferase): sucB (G7063_08875).
3-Methyl-2-oxobutanoic acid => 2-Methylpropanoyl-CoA. 3-Methyl-2-oxobutanoic acid + CoA + NAD+ <=> 2-Methylpropanoyl-CoA + CO2 + NADH + H+ (R01210, EC 1.2.1.25). Catalysed by 2-oxoisovalerate dehydrogenase E1 component subunit alpha: pdhA (G7063_14025); 2-oxoisovalerate dehydrogenase E1 component subunit beta: G7063_14020; dihydrolipoyl dehydrogenase: lpdA; 2-oxoisovalerate dehydrogenase E2 component (dihydrolipoyl transacylase): G7063_14015.
2-Oxobutanoate <=> (S)-2-Aminobutanoate. (S)-2-Aminobutanoate + 2-Oxoglutarate <=> 2-Oxobutanoate + L-Glutamate (R10991, EC 2.6.1.42). Catalysed by branched-chain amino acid aminotransferase: G7063_08295, G7063_10115.
(S)-3-Methyl-2-oxopentanoic acid => (S)-2-Methylbutanoyl-CoA. (S)-3-Methyl-2-oxopentanoic acid + CoA + NAD+ <=> (S)-2-Methylbutanoyl-CoA + CO2 + NADH + H+ (R03171, EC 1.2.1.25). Catalysed by 2-oxoisovalerate dehydrogenase E1 component subunit alpha: pdhA; 2-oxoisovalerate dehydrogenase E1 component subunit beta: G7063_14020; dihydrolipoyl dehydrogenase: lpdA; 2-oxoisovalerate dehydrogenase E2 component (dihydrolipoyl transacylase): G7063_14015.
alpha-Isopropylmalate => (2R,3S)-3-Isopropylmalate. (2R,3S)-3-Isopropylmalate <=> alpha-Isopropylmalate (R10170, EC 4.2.1.33). Catalysed by 3-isopropylmalate/(R)-2-methylmalate dehydratase large subunit: leuC; 3-isopropylmalate/(R)-2-methylmalate dehydratase small subunit: leuD.
(2R,3S)-3-Isopropylmalate => 4-Methyl-2-oxopentanoate. (2R,3S)-3-Isopropylmalate + NAD+ <=> 4-Methyl-2-oxopentanoate + CO2 + NADH + H+ (R10052, EC 1.1.1.85). Catalysed by 3-isopropylmalate dehydrogenase: G7063_10120.
4-Methyl-2-oxopentanoate <=> L-Leucine. L-Leucine + 2-Oxoglutarate <=> 4-Methyl-2-oxopentanoate + L-Glutamate (R01090, EC 2.6.1.42). Catalysed by branched-chain amino acid aminotransferase: G7063_08295, G7063_10115.
4-Methyl-2-oxopentanoate => 3-Methylbutanoyl-CoA. 4-Methyl-2-oxopentanoate + CoA + NAD+ <=> 3-Methylbutanoyl-CoA + CO2 + NADH + H+ (R01651, EC 1.2.1.25). Catalysed by 2-oxoisovalerate dehydrogenase E1 component subunit alpha: pdhA; 2-oxoisovalerate dehydrogenase E1 component subunit beta: G7063_14020; dihydrolipoyl dehydrogenase: lpdA; 2-oxoisovalerate dehydrogenase E2 component (dihydrolipoyl transacylase): G7063_14015.
2-(2'-Methylthio)ethylmalic acid <=> 3-(2'-Methylthio)ethylmalic acid (R08620, EC 4.2.1.170). Catalysed by 3-isopropylmalate/(R)-2-methylmalate dehydratase large subunit: leuC.
Links 2-Oxo-5-methylthiopentanoic acid and Homomethionine. 2-Oxo-5-methylthiopentanoic acid + L-Amino acid <=> Homomethionine + 2-Oxo acid (R08622, EC 2.6.1.-). Catalysed by branched-chain amino acid aminotransferase: G7063_08295, G7063_10115.
2-(3'-Methylthio)propylmalic acid <=> 3-(3'-Methylthio)propylmalic acid (R08624, EC 4.2.1.170). Catalysed by 3-isopropylmalate/(R)-2-methylmalate dehydratase large subunit: leuC.
Links 2-Oxo-6-methylthiohexanoic acid and Dihomomethionine. 2-Oxo-6-methylthiohexanoic acid + L-Amino acid <=> Dihomomethionine + 2-Oxo acid (R08626, EC 2.6.1.-). Catalysed by branched-chain amino acid aminotransferase: G7063_08295, G7063_10115.
2-(4'-Methylthio)butylmalic acid <=> 3-(4'-Methylthio)butylmalic acid (R08628, EC 4.2.1.170). Catalysed by 3-isopropylmalate/(R)-2-methylmalate dehydratase large subunit: leuC.
2-(5'-Methylthio)pentylmalic acid <=> 3-(5'-Methylthio)pentylmalic acid (R08634, EC 4.2.1.170). Catalysed by 3-isopropylmalate/(R)-2-methylmalate dehydratase large subunit: leuC.
2-(6'-Methylthio)hexylmalic acid <=> 3-(6'-Methylthio)hexylmalic acid (R08641, EC 4.2.1.170). Catalysed by 3-isopropylmalate/(R)-2-methylmalate dehydratase large subunit: leuC.
2-(7'-Methylthio)heptylmalic acid <=> 3-(7'-Methylthio)heptylmalic acid (R08645, EC 4.2.1.170). Catalysed by 3-isopropylmalate/(R)-2-methylmalate dehydratase large subunit: leuC.

[Modules complete in this genome]
Valine/isoleucine biosynthesis, pyruvate => valine / 2-oxobutanoate => isoleucine (M00019)
Ornithine biosynthesis, glutamate => ornithine (M00028)
Citrate cycle, first carbon oxidation, oxaloacetate => 2-oxoglutarate (M00010)
Citrate cycle, second carbon oxidation, 2-oxoglutarate => oxaloacetate (M00011)
Leucine biosynthesis, 2-oxoisovalerate => 2-oxoisocaproate (M00432)
Pyruvate oxidation, pyruvate => acetyl-CoA (M00307)
